Cardiolipin Biosynthesis CL(14:0/i-17:0/18:0/25:0) (SMP0203817)

Organism: Homo sapiens
Category: Metabolic

Description:
Cardiolipin (CL) is an important component of the inner mitochondrial membrane where it constitutes about 20% of the total lipid composition. It is essential for the optimal function of numerous enzymes that are involved in mitochondrial energy metabolism (Wikipedia). Cardiolipin biosynthesis occurs mainly in the mitochondria, but there also exists an alternative synthesis route for CDP-diacylglycerol that takes place in the endoplasmic reticulum. This second route may supplement this pathway. All membrane-localized enzymes are coloured dark green in the image. First, dihydroxyacetone phosphate (or glycerone phosphate) from glycolysis is used by the cytosolic enzyme glycerol-3-phosphate dehydrogenase [NAD(+)] to synthesize sn-glycerol 3-phosphate. Second, the mitochondrial outer membrane enzyme glycerol-3-phosphate acyltransferase esterifies an acyl-group to the sn-1 position of sn-glycerol 3-phosphate to form 1-acyl-sn-glycerol 3-phosphate (lysophosphatidic acid or LPA). Third, the enzyme 1-acyl-sn-glycerol-3-phosphate acyltransferase converts LPA into phosphatidic acid (PA or 1,2-diacyl-sn-glycerol 3-phosphate) by esterifying an acyl-group to the sn-2 position of the glycerol backbone. PA is then transferred to the inner mitochondrial membrane to continue cardiolipin synthesis. Fourth, magnesium-dependent phosphatidate cytidylyltransferase catalyzes the conversion of PA into CDP-diacylglycerol. Fifth, CDP-diacylglycerol--glycerol-3-phosphate 3-phosphatidyltransferase synthesizes phosphatidylglycerophosphate (PGP). Sixth, phosphatidylglycerophosphatase and protein-tyrosine phosphatase dephosphorylates PGP to form phosphatidylglycerol (PG). Last, cardiolipin synthase catalyzes the synthesis of cardiolipin by transferring a phosphatidyl group from a second CDP-diacylglycerol to PG. It requires a divalent metal cation cofactor.

Reactions among these elements:
1. Dihydroxyacetone phosphate + NADH => Glycerol 3-phosphate + NAD; enzyme: Glycerol-3-phosphate dehydrogenase [NAD(+)], cytoplasmic (GPD1)
2. Tetradecanoyl-CoA  + Glycerol 3-phosphate => Coenzyme A + LysoPA(14:0/0:0); enzyme: Glycerol-3-phosphate acyltransferase (GPAM), glycerol-3-phosphate acyltransferase

Proteins:
Glycerol-3-phosphate dehydrogenase [NAD(+)], cytoplasmic (GPD1, P21695); 1-Acyl-sn-glycerol-3-phosphate acyltransferase epsilon (AGPAT5, Q9NUQ2); Phosphatidate cytidylyltransferase 2 (CDS2, O95674); CDP-diacylglycerol--glycerol-3-phosphate 3-phosphatidyltransferase, mitochondrial (PGS1, Q32NB8); Phosphatidylglycerophosphatase and protein-tyrosine phosphatase 1 (PTPMT1, Q8WUK0); Cardiolipin synthase (CRLS1, Q9UJA2); Glycerol-3-phosphate acyltransferase

Genes in the diagram:
GPAM

Metabolites:
CDP-DG(18:0/25:0); Coenzyme A; Cytidine monophosphate; Cytidine triphosphate; Dihydroxyacetone phosphate; Glycerol 3-phosphate; Hydrogen Ion; Isoheptadecanoyl-CoA; LysoPA(14:0/0:0); NAD; NADH; PA(14:0/i-17:0); PG(16:0/16:0); Phosphate; Pyrophosphate; Tetradecanoyl-CoA ; Water

References:
PMID 16678169, PMID 21173190, PMID 22409430, PMID 18238778, PMID 16460752, PMID 24549054, PMID 7772607, PMID 14702039, PMID 17974005